One subsystem of BiGGr 562_15210, a genome-scale metabolic model of Escherichia coli (genome 562.15210): 23 reactions and 36 genes.

reaction | equation | compartment | EC | gene rule | PMID
enolase | 2-phosphonato-D-glycerate(3-) <=> H2O + phosphonatoenolpyruvate | cytosol | 4.2.1.11 | BDFIMMFB_01054 | -
pyruvate kinase | ADP(3-) + hydron + phosphonatoenolpyruvate => ATP(4-) + pyruvate | cytosol | 2.7.1.40 | BDFIMMFB_02053 or BDFIMMFB_02224 | -
glucose-1-phosphate adenylyltransferase | ATP(4-) + D-glucopyranose 1-phosphate(2-) + hydron => ADP alpha-D-glucoside(2-) + diphosphate(3-) | cytosol | 2.7.7.27 | BDFIMMFB_05028 | -
phosphoenolpyruvate synthase | ATP(4-) + H2O + pyruvate => adenosine 5'-monophosphate(2-) + 2 hydron + phosphonatoenolpyruvate + phosphate | cytosol | 2.7.9.2 | BDFIMMFB_02198 | -
glyceraldehyde-3-phosphate dehydrogenase | glyceraldehyde 3-phosphate(2-) + NAD(1-) + phosphate <=> 3-phosphonato-D-glyceroyl phosphate(4-) + hydron + NADH(2-) | cytosol | 1.2.1.12, 1.2.1.59 | BDFIMMFB_02123 | -
phosphoglycerate kinase | 3-phosphonato-D-glycerate(3-) + ATP(4-) <=> 3-phosphonato-D-glyceroyl phosphate(4-) + ADP(3-) | cytosol | 2.7.2.3 | BDFIMMFB_00903 | -
hexokinase (D-glucose:ATP) | ATP(4-) + D-glucopyranose => ADP(3-) + D-glucopyranose 6-phosphate(2-) + hydron | cytosol | 2.7.1.1, 2.7.1.2 | BDFIMMFB_01383 | -
glucose-6-phosphate isomerase | D-glucopyranose 6-phosphate(2-) <=> beta-D-fructofuranose 6-phosphate(2-) | cytosol | 5.3.1.9 | BDFIMMFB_04369 | -
fructose 6-phosphate aldolase | beta-D-fructofuranose 6-phosphate(2-) <=> dihydroxyacetone + glyceraldehyde 3-phosphate(2-) | cytosol | 4.1.2 | BDFIMMFB_03119 or BDFIMMFB_04457 | -
fructose-bisphosphate aldolase | beta-D-fructofuranose 1,6-bisphosphate(4-) <=> glycerone phosphate(2-) + glyceraldehyde 3-phosphate(2-) | cytosol | 4.1.2.13 | BDFIMMFB_00904 or BDFIMMFB_01665 | -
triose-phosphate isomerase | glycerone phosphate(2-) <=> glyceraldehyde 3-phosphate(2-) | cytosol | 5.3.1.1 | BDFIMMFB_04486 | -
phosphofructokinase | ATP(4-) + beta-D-fructofuranose 6-phosphate(2-) => ADP(3-) + beta-D-fructofuranose 1,6-bisphosphate(4-) + hydron | cytosol | 2.7.1.11 | BDFIMMFB_04489 or BDFIMMFB_02178 | -
fructose-bisphosphatase | beta-D-fructofuranose 1,6-bisphosphate(4-) + H2O => beta-D-fructofuranose 6-phosphate(2-) + phosphate | cytosol | 3.1.3.11 | BDFIMMFB_04128 or BDFIMMFB_04480 or BDFIMMFB_00894 or BDFIMMFB_04721 | -
glucose-6-phosphate phosphatase | D-glucopyranose 6-phosphate(2-) + H2O => D-glucopyranose + phosphate | cytosol | 3.1.3.58, 3.1.3.9 | BDFIMMFB_03122 or BDFIMMFB_04595 or BDFIMMFB_01471 | -
pyruvate dehydrogenase | coenzyme A(4-) + NAD(1-) + pyruvate => acetyl-CoA(4-) + CO2 + NADH(2-) | cytosol | 1.2.1, 1.2.1.51, 1.2.4.1 | BDFIMMFB_03842 and BDFIMMFB_03841 and BDFIMMFB_03843 | -
Glycogen synthase (ADPGlc) | ADP alpha-D-glucoside(2-) => Glycogen + ADP(3-) + hydron | cytosol | - | BDFIMMFB_05029 | -
Glycogen phosphorylase | Glycogen + phosphate => D-glucopyranose 1-phosphate(2-) | cytosol | - | BDFIMMFB_05030 or BDFIMMFB_05041 | -
Glucose-1-phosphatase | D-glucopyranose 1-phosphate(2-) + H2O => D-glucopyranose + phosphate | cytosol | 3.1.3.10 | BDFIMMFB_01471 or BDFIMMFB_04524 or BDFIMMFB_04721 | -
1,4-alpha-glucan branching enzyme (glycogen -> bglycogen) | Glycogen => Branching glycogen | cytosol | - | BDFIMMFB_05026 | -
Glycogen phosphorylase | Branching glycogen + phosphate => D-glucopyranose 1-phosphate(2-) | cytosol | - | BDFIMMFB_05041 or BDFIMMFB_05030 | -
1,4-alpha-glucan branching enzyme (glycogen -> bglycogen) | Branching glycogen => Glycogen | cytosol | - | BDFIMMFB_05027 | -
Glucose-1-phosphatase | D-glucopyranose 1-phosphate(2-) + H2O => D-glucopyranose + phosphate | periplasm | 3.1.3.10 | BDFIMMFB_02960 or BDFIMMFB_03542 | -
phosphoglycerate mutase | 2-phosphonato-D-glycerate(3-) <=> 3-phosphonato-D-glycerate(3-) | cytosol | 5.4.2.1, 5.4.2.11, 5.4.2.12 | BDFIMMFB_03188 or BDFIMMFB_04835 | -

Genes: BDFIMMFB_04128, BDFIMMFB_04480, BDFIMMFB_00894, BDFIMMFB_04721, BDFIMMFB_05028, BDFIMMFB_02053, BDFIMMFB_02224, BDFIMMFB_01471, BDFIMMFB_04524, BDFIMMFB_01054, BDFIMMFB_00904, BDFIMMFB_01665, BDFIMMFB_02198, BDFIMMFB_04369, BDFIMMFB_00903, BDFIMMFB_05029, BDFIMMFB_05030, BDFIMMFB_05041, BDFIMMFB_03119, BDFIMMFB_04457, BDFIMMFB_02123, BDFIMMFB_01383, BDFIMMFB_05026, BDFIMMFB_03842, BDFIMMFB_03841, BDFIMMFB_03843, BDFIMMFB_03122, BDFIMMFB_04595, BDFIMMFB_02960, BDFIMMFB_03542, BDFIMMFB_04489, BDFIMMFB_02178, BDFIMMFB_03188, BDFIMMFB_04835, BDFIMMFB_04486, BDFIMMFB_05027

Subsystem: Glycolysis/Gluconeogenesis